Histidine metabolism in Dermacoccus nishinomiyaensis M25
Subsystem of EMBL GEMs Dermacoccus nishinomiyaensis M25, a genome-scale metabolic model of Dermacoccus nishinomiyaensis M25. It holds 16 reactions and 15 genes.
The model file names no subsystems; reactions are grouped by the subsystem or pathway that their identifiers have in BiGG, VMH, KEGG or MetaCyc, so a group may be only a fragment of its pathway.

reaction | equation | compartment | EC | gene rule | PMID
ALLTAHr: Allantoate amidinohydrolase  reversible | Allantoate + H2O <=> (-)-Ureidoglycolate + Urea | cytosol | 3.5.3.4 | - | -
PRPPS: Phosphoribosylpyrophosphate synthetase | ATP + Alpha-D-Ribose 5-phosphate <=> AMP + H+ + 5-Phospho-alpha-D-ribose 1-diphosphate | cytosol | 2.7.6.1 | WP_038569168.1 | -
ATPPRT: ATP phosphoribosyltransferase | ATP + 5-Phospho-alpha-D-ribose 1-diphosphate => Diphosphate + 1-(5-Phosphoribosyl)-ATP | cytosol | 2.4.2.17 | WP_038570985.1 | -
PRATPP: Phosphoribosyl-ATP pyrophosphatase | H2O + 1-(5-Phosphoribosyl)-ATP => H+ + Diphosphate + 1-(5-Phosphoribosyl)-AMP | cytosol | 3.6.1.31 | WP_038570988.1 | -
PRAMPC: Phosphoribosyl-AMP cyclohydrolase | H2O + 1-(5-Phosphoribosyl)-AMP => 1-(5-Phosphoribosyl)-5-[(5-phosphoribosylamino)methylideneamino]imidazole-4-carboxamide | cytosol | 3.5.4.19 | WP_038570976.1 | -
PRMICI: 1-(5-phosphoribosyl)-5-[(5-phosphoribosylamino)methylideneamino)imidazole-4-carboxamide isomerase | 1-(5-Phosphoribosyl)-5-[(5-phosphoribosylamino)methylideneamino]imidazole-4-carboxamide <=> 5-[(5-phospho-1-deoxyribulos-1-ylamino)methylideneamino]-1-(5-phosphoribosyl)imidazole-4-carboxamide | cytosol | 5.3.1.16 | WP_038568587.1 | -
IG3PS: Imidazole-glycerol-3-phosphate synthase | L-Glutamine + 5-[(5-phospho-1-deoxyribulos-1-ylamino)methylideneamino]-1-(5-phosphoribosyl)imidazole-4-carboxamide => 5-Amino-1-(5-Phospho-D-ribosyl)imidazole-4-carboxamide + D-erythro-1-(Imidazol-4-yl)glycerol 3-phosphate + L-Glutamate + H+ | cytosol | 4.1.3.- | WP_038568477.1 | -
IGPDH: Imidazoleglycerol-phosphate dehydratase | D-erythro-1-(Imidazol-4-yl)glycerol 3-phosphate => H2O + 3-(Imidazol-4-yl)-2-oxopropyl phosphate | cytosol | 4.2.1.19 | WP_051805944.1 | -
HSTPT: Histidinol-phosphate transaminase | L-Glutamate + 3-(Imidazol-4-yl)-2-oxopropyl phosphate => 2-Oxoglutarate + L-Histidinol phosphate | cytosol | 2.6.1.9 | WP_038566667.1 or WP_038568590.1 | -
HISTP: Histidinol-phosphatase | H2O + L-Histidinol phosphate => L-Histidinol + Phosphate | cytosol | 3.1.3.15 | WP_081873663.1 | -
HISTD: Histidinol dehydrogenase | H2O + L-Histidinol + 2 Nicotinamide adenine dinucleotide => 3 H+ + L-Histidine + 2 Nicotinamide adenine dinucleotide - reduced | cytosol | 1.1.1.23 | WP_038568593.1 | -
HISDr: Histidase r | L-Histidine => Ammonium + Urocanate | cytosol | 4.3.1.3 | WP_038570757.1 | -
URCN: Urocanase | H2O + Urocanate => 4-Imidazolone-5-propanoate | cytosol | 4.2.1.49 | WP_038567881.1 | -
IZPN: Imidazolonepropionase | H2O + 4-Imidazolone-5-propanoate => H+ + N-Formimidoyl-L-glutamate | cytosol | 3.5.2.7 | WP_038567886.1 | -
FORGLUIH | 2 H+ + H2O + N-Formimidoyl-L-glutamate => Ammonia + N-Formyl-L-glutamate | cytosol | 3.5.3.13 | WP_038567884.1 | -
NFORGLUAH: N-Formyl-L-glutamate amidohydrolase | H2O + N-Formyl-L-glutamate => Formate + L-Glutamate + 2 H+ | cytosol | 3.5.1.68 | - | -